# Fatty acid degradation - Yersinia pestis 91001 (biovar Microtus)
KEGG pathway ypm00071
Organism: Yersinia pestis 91001 (biovar Microtus) (Prokaryotes > Bacteria > Enterobacteria > Yersinia)
The steps and any description are KEGG's general ones. This genome's genes are matched to them by orthology.
Class: Metabolism > Lipid metabolism

beta-Oxidation (module M00087, complete in this genome)
1. Palmitoyl-CoA => trans-Hexadec-2-enoyl-CoA. Palmitoyl-CoA + FAD <=> trans-Hexadec-2-enoyl-CoA + FADH2 (R01279, EC 1.3.99.-). Catalysed by acyl-CoA dehydrogenase: caiA (YP_0688).
2. trans-Hexadec-2-enoyl-CoA <=> (S)-3-Hydroxyhexadecanoyl-CoA. (S)-3-Hydroxyhexadecanoyl-CoA <=> trans-Hexadec-2-enoyl-CoA + H2O (R04738, EC 4.2.1.17). Catalysed by 3-hydroxyacyl-CoA dehydrogenase / enoyl-CoA hydratase / 3-hydroxybutyryl-CoA epimerase: faoA (YP_2417); 3-hydroxyacyl-CoA dehydrogenase / enoyl-CoA hydratase / 3-hydroxybutyryl-CoA epimerase / enoyl-CoA isomerase: fadB (YP_3282).
3. (S)-3-Hydroxyhexadecanoyl-CoA <=> 3-Oxopalmitoyl-CoA. (S)-3-Hydroxyhexadecanoyl-CoA + NAD+ <=> 3-Oxopalmitoyl-CoA + NADH + H+ (R04737, EC 1.1.1.35). Catalysed by 3-hydroxyacyl-CoA dehydrogenase / enoyl-CoA hydratase / 3-hydroxybutyryl-CoA epimerase: faoA; 3-hydroxyacyl-CoA dehydrogenase / enoyl-CoA hydratase / 3-hydroxybutyryl-CoA epimerase / enoyl-CoA isomerase: fadB.
4. 3-Oxopalmitoyl-CoA <=> Tetradecanoyl-CoA + Acetyl-CoA. Tetradecanoyl-CoA + Acetyl-CoA <=> CoA + 3-Oxopalmitoyl-CoA (R03991, EC 2.3.1.16). Catalysed by acetyl-CoA acyltransferase: fadA (YP_3281), paaJ (YP_2418).
5. Tetradecanoyl-CoA => trans-Tetradec-2-enoyl-CoA. Tetradecanoyl-CoA + FAD <=> trans-Tetradec-2-enoyl-CoA + FADH2 (R03990, EC 1.3.99.-). Catalysed by acyl-CoA dehydrogenase: caiA.
6. trans-Tetradec-2-enoyl-CoA <=> (S)-3-Hydroxytetradecanoyl-CoA. (S)-3-Hydroxytetradecanoyl-CoA <=> trans-Tetradec-2-enoyl-CoA + H2O (R04740, EC 4.2.1.17). Catalysed by 3-hydroxyacyl-CoA dehydrogenase / enoyl-CoA hydratase / 3-hydroxybutyryl-CoA epimerase: faoA; 3-hydroxyacyl-CoA dehydrogenase / enoyl-CoA hydratase / 3-hydroxybutyryl-CoA epimerase / enoyl-CoA isomerase: fadB.
7. (S)-3-Hydroxytetradecanoyl-CoA <=> 3-Oxotetradecanoyl-CoA. (S)-3-Hydroxytetradecanoyl-CoA + NAD+ <=> 3-Oxotetradecanoyl-CoA + NADH (R04739, EC 1.1.1.35). Catalysed by 3-hydroxyacyl-CoA dehydrogenase / enoyl-CoA hydratase / 3-hydroxybutyryl-CoA epimerase: faoA; 3-hydroxyacyl-CoA dehydrogenase / enoyl-CoA hydratase / 3-hydroxybutyryl-CoA epimerase / enoyl-CoA isomerase: fadB.
8. 3-Oxotetradecanoyl-CoA <=> Lauroyl-CoA + Acetyl-CoA. Lauroyl-CoA + Acetyl-CoA <=> CoA + 3-Oxotetradecanoyl-CoA (R03858, EC 2.3.1.16). Catalysed by acetyl-CoA acyltransferase: fadA, paaJ.
9. Lauroyl-CoA => 2-trans-Dodecenoyl-CoA. Lauroyl-CoA + FAD <=> 2-trans-Dodecenoyl-CoA + FADH2 (R03857, EC 1.3.99.-). Catalysed by acyl-CoA dehydrogenase: caiA.
10. 2-trans-Dodecenoyl-CoA <=> (S)-3-Hydroxydodecanoyl-CoA. (S)-3-Hydroxydodecanoyl-CoA <=> 2-trans-Dodecenoyl-CoA + H2O (R04170, EC 4.2.1.17). Catalysed by 3-hydroxyacyl-CoA dehydrogenase / enoyl-CoA hydratase / 3-hydroxybutyryl-CoA epimerase: faoA; 3-hydroxyacyl-CoA dehydrogenase / enoyl-CoA hydratase / 3-hydroxybutyryl-CoA epimerase / enoyl-CoA isomerase: fadB.
11. (S)-3-Hydroxydodecanoyl-CoA <=> 3-Oxododecanoyl-CoA. (S)-3-Hydroxydodecanoyl-CoA + NAD+ <=> 3-Oxododecanoyl-CoA + NADH + H+ (R04741, EC 1.1.1.35). Catalysed by 3-hydroxyacyl-CoA dehydrogenase / enoyl-CoA hydratase / 3-hydroxybutyryl-CoA epimerase: faoA; 3-hydroxyacyl-CoA dehydrogenase / enoyl-CoA hydratase / 3-hydroxybutyryl-CoA epimerase / enoyl-CoA isomerase: fadB.
12. 3-Oxododecanoyl-CoA <=> Decanoyl-CoA + Acetyl-CoA. Decanoyl-CoA + Acetyl-CoA <=> CoA + 3-Oxododecanoyl-CoA (R04742, EC 2.3.1.16). Catalysed by acetyl-CoA acyltransferase: fadA, paaJ.
13. Decanoyl-CoA => trans-Dec-2-enoyl-CoA. Decanoyl-CoA + FAD <=> trans-Dec-2-enoyl-CoA + FADH2 (R04754, EC 1.3.99.-). Catalysed by acyl-CoA dehydrogenase: caiA.
14. trans-Dec-2-enoyl-CoA <=> (S)-Hydroxydecanoyl-CoA. (S)-Hydroxydecanoyl-CoA <=> trans-Dec-2-enoyl-CoA + H2O (R04744, EC 4.2.1.17). Catalysed by 3-hydroxyacyl-CoA dehydrogenase / enoyl-CoA hydratase / 3-hydroxybutyryl-CoA epimerase: faoA; 3-hydroxyacyl-CoA dehydrogenase / enoyl-CoA hydratase / 3-hydroxybutyryl-CoA epimerase / enoyl-CoA isomerase: fadB.
15. (S)-Hydroxydecanoyl-CoA <=> 3-Oxodecanoyl-CoA. Reaction R04743. No gene is listed for this step.
16. 3-Oxodecanoyl-CoA <=> Octanoyl-CoA + Acetyl-CoA. Octanoyl-CoA + Acetyl-CoA <=> CoA + 3-Oxodecanoyl-CoA (R03778, EC 2.3.1.16). Catalysed by acetyl-CoA acyltransferase: fadA, paaJ.
17. Octanoyl-CoA => trans-Oct-2-enoyl-CoA. Octanoyl-CoA + FAD <=> trans-Oct-2-enoyl-CoA + FADH2 (R03777, EC 1.3.99.-). Catalysed by acyl-CoA dehydrogenase: caiA.
18. trans-Oct-2-enoyl-CoA <=> (S)-3-Hydroxyoctanoyl-CoA. (S)-3-Hydroxyoctanoyl-CoA <=> trans-Oct-2-enoyl-CoA + H2O (R04746, EC 4.2.1.17). Catalysed by 3-hydroxyacyl-CoA dehydrogenase / enoyl-CoA hydratase / 3-hydroxybutyryl-CoA epimerase: faoA; 3-hydroxyacyl-CoA dehydrogenase / enoyl-CoA hydratase / 3-hydroxybutyryl-CoA epimerase / enoyl-CoA isomerase: fadB.
19. (S)-3-Hydroxyoctanoyl-CoA <=> 3-Oxooctanoyl-CoA. (S)-3-Hydroxyoctanoyl-CoA + NAD+ <=> 3-Oxooctanoyl-CoA + NADH + H+ (R04745, EC 1.1.1.35). Catalysed by 3-hydroxyacyl-CoA dehydrogenase / enoyl-CoA hydratase / 3-hydroxybutyryl-CoA epimerase: faoA; 3-hydroxyacyl-CoA dehydrogenase / enoyl-CoA hydratase / 3-hydroxybutyryl-CoA epimerase / enoyl-CoA isomerase: fadB.
20. 3-Oxooctanoyl-CoA <=> Hexanoyl-CoA + Acetyl-CoA. Hexanoyl-CoA + Acetyl-CoA <=> CoA + 3-Oxooctanoyl-CoA (R04747, EC 2.3.1.16). Catalysed by acetyl-CoA acyltransferase: fadA, paaJ.
21. Hexanoyl-CoA => trans-Hex-2-enoyl-CoA. Hexanoyl-CoA + FAD <=> trans-Hex-2-enoyl-CoA + FADH2 (R04751, EC 1.3.99.-). Catalysed by acyl-CoA dehydrogenase: caiA.
22. trans-Hex-2-enoyl-CoA <=> (S)-Hydroxyhexanoyl-CoA. (S)-Hydroxyhexanoyl-CoA <=> trans-Hex-2-enoyl-CoA + H2O (R04749, EC 4.2.1.17). Catalysed by 3-hydroxyacyl-CoA dehydrogenase / enoyl-CoA hydratase / 3-hydroxybutyryl-CoA epimerase: faoA; 3-hydroxyacyl-CoA dehydrogenase / enoyl-CoA hydratase / 3-hydroxybutyryl-CoA epimerase / enoyl-CoA isomerase: fadB.
23. (S)-Hydroxyhexanoyl-CoA <=> 3-Oxohexanoyl-CoA. (S)-Hydroxyhexanoyl-CoA + NAD+ <=> 3-Oxohexanoyl-CoA + NADH + H+ (R04748, EC 1.1.1.35). Catalysed by 3-hydroxyacyl-CoA dehydrogenase / enoyl-CoA hydratase / 3-hydroxybutyryl-CoA epimerase: faoA; 3-hydroxyacyl-CoA dehydrogenase / enoyl-CoA hydratase / 3-hydroxybutyryl-CoA epimerase / enoyl-CoA isomerase: fadB.
24. 3-Oxohexanoyl-CoA <=> Butanoyl-CoA + Acetyl-CoA. Acetyl-CoA + Butanoyl-CoA <=> CoA + 3-Oxohexanoyl-CoA (R01177, EC 2.3.1.16). Catalysed by acetyl-CoA acyltransferase: fadA, paaJ.
25. Butanoyl-CoA => Crotonoyl-CoA. Butanoyl-CoA + FAD <=> FADH2 + Crotonoyl-CoA (R01175, EC 1.3.99.-). Catalysed by acyl-CoA dehydrogenase: caiA.
26. Crotonoyl-CoA <=> (S)-3-Hydroxybutanoyl-CoA. (S)-3-Hydroxybutanoyl-CoA <=> Crotonoyl-CoA + H2O (R03026, EC 4.2.1.17). Catalysed by 3-hydroxyacyl-CoA dehydrogenase / enoyl-CoA hydratase / 3-hydroxybutyryl-CoA epimerase: faoA; 3-hydroxyacyl-CoA dehydrogenase / enoyl-CoA hydratase / 3-hydroxybutyryl-CoA epimerase / enoyl-CoA isomerase: fadB.
27. (S)-3-Hydroxybutanoyl-CoA <=> Acetoacetyl-CoA. (S)-3-Hydroxybutanoyl-CoA + NAD+ <=> Acetoacetyl-CoA + NADH + H+ (R01975, EC 1.1.1.35). Catalysed by 3-hydroxyacyl-CoA dehydrogenase / enoyl-CoA hydratase / 3-hydroxybutyryl-CoA epimerase: faoA; 3-hydroxyacyl-CoA dehydrogenase / enoyl-CoA hydratase / 3-hydroxybutyryl-CoA epimerase / enoyl-CoA isomerase: fadB.
28. Acetoacetyl-CoA <=> Acetyl-CoA. 2 Acetyl-CoA <=> CoA + Acetoacetyl-CoA (R00238, EC 2.3.1.16). Catalysed by acetyl-CoA acyltransferase: fadA, paaJ.

Further reactions
  Hexadecanoic acid <=> Palmitoyl-CoA. ATP + Hexadecanoic acid + CoA <=> AMP + Palmitoyl-CoA + Diphosphate (R01280, EC 6.2.1.3). Catalysed by long-chain-fatty-acid---CoA ligase: fAA1 (YP_3645), fadD (YP_1917).
  (S)-3-Hydroxybutanoyl-CoA <=> (R)-3-Hydroxybutanoyl-CoA (R03276, EC 5.1.2.3). Catalysed by 3-hydroxyacyl-CoA dehydrogenase / enoyl-CoA hydratase / 3-hydroxybutyryl-CoA epimerase: faoA; 3-hydroxyacyl-CoA dehydrogenase / enoyl-CoA hydratase / 3-hydroxybutyryl-CoA epimerase / enoyl-CoA isomerase: fadB.
  Acyl-carrier protein + Long-chain fatty acid <=> Long-chain acyl-[acyl-carrier protein]. ATP + Long-chain fatty acid + Acyl-carrier protein <=> AMP + Diphosphate + Long-chain acyl-[acyl-carrier protein] (R01406, EC 6.2.1.20). Catalysed by acyl-[acyl-carrier-protein]-phospholipid O-acyltransferase / long-chain-fatty-acid--[acyl-carrier-protein] ligase: aas (YP_2864).
  cis,cis-3,6-Dodecadienoyl-CoA <=> trans,cis-Lauro-2,6-dienoyl-CoA (R04756, EC 5.3.3.8). Catalysed by 3-hydroxyacyl-CoA dehydrogenase / enoyl-CoA hydratase / 3-hydroxybutyryl-CoA epimerase / enoyl-CoA isomerase: fadB.
  Primary alcohol <=> Aldehyde. Primary alcohol + NAD+ <=> Aldehyde + NADH + H+ (R00623, EC 1.1.1.1). Catalysed by S-(hydroxymethyl)glutathione dehydrogenase / alcohol dehydrogenase: adhC (YP_1392); acetaldehyde dehydrogenase / alcohol dehydrogenase: adhE (YP_1976).

Modules complete in this genome
  beta-Oxidation, acyl-CoA synthesis (M00086)
  beta-Oxidation (M00087)
